AGORA 1.03 Bacillus cereus G9842: Sulfur metabolism
Organism: Bacillus cereus G9842
5 reactions and 7 genes.

1. Adenosine phosphosulfate reductase (Menaquinol) (APSRmq)
   Menaquinol 8 + Phosphoadenosine phosphosulfate → 2 H+ + Menaquinone 8 + adenosine 3,5-bismonophosphate(4-) + Sulfite  (cytosol)
   Genes: 6666666.58845.peg.1323

2. Sulfite reductase (ferredoxin) (FXXRDO)
   3 Oxidized ferredoxin + 3 H2O + Hydrogen sulfide ⇌ 3 Reduced ferredoxin + 2 H+ + Sulfite  (cytosol)
   Genes: 6666666.58845.peg.4781

3. FMN-dependent monooxygenase taurine (TFMO2)
   Reduced FMN + O2 + Taurine → Aminoacetaldehyde + FMN + H2O + H+ + Sulfite  (cytosol)
   Genes: 6666666.58845.peg.2863

4. AMP,sulfite:thioredoxin-disulfide oxidoreductase(adenosine-5-phosphosulfate-forming) (PAAMOR)
   H2O + Phosphoadenosine phosphosulfate + Reduced thioredoxin → AMP + 2 H+ + phosphate + Sulfite + Oxidized thioredoxin  (cytosol)
   Genes: 6666666.58845.peg.1323 and 6666666.58845.peg.1323

5. Thioredoxin reductase (EC 1.8.1.9) (TRDRr)
   H+ + NADPH + Oxidized thioredoxin ⇌ NADP+ + Reduced thioredoxin  (cytosol)
   Genes: 6666666.58845.peg.328 or 6666666.58845.peg.4952 or 6666666.58845.peg.1396 or 6666666.58845.peg.5157